SRR9206304.asm1 (Gibbons-Lab/2021_microbiome_course_data): Transport, ABC system
Organism: an organism or community that the file does not name
7 reactions and 6 genes.
The model file names no subsystems; reactions are grouped by the subsystem or pathway that their identifiers have in BiGG, VMH, KEGG or MetaCyc, so a group may be only a fragment of its pathway.

- 4-Aminobutanoate [periplasm] + ATP [cytosol] + H2O [cytosol] → 4-Aminobutanoate [cytosol] + ADP [cytosol] + H+ [cytosol] + Phosphate [cytosol]. GABA transport via ABC system  periplasm, encoded by k141_61_16.
- L-alanine-L-glutamate [periplasm] + ATP [cytosol] + H2O [cytosol] → L-alanine-L-glutamate [cytosol] + ADP [cytosol] + H+ [cytosol] + Phosphate [cytosol]. L Alaninylglutamate  LalaLglu  transport via ABC system  periplasm, encoded by k141_43_19.
- ATP [cytosol] + L-Carnosine [periplasm] + H2O [cytosol] → ADP [cytosol] + L-Carnosine [cytosol] + H+ [cytosol] + Phosphate [cytosol]. Carnosine transport via ABC system  periplasm, encoded by k141_43_19.
- ATP [cytosol] + H2O [cytosol] + Phenylacetaldehyde [periplasm] → ADP [cytosol] + H+ [cytosol] + Phenylacetaldehyde [cytosol] + Phosphate [cytosol]. Phenylacetaldehyde transport via ABC system  periplasm, encoded by k141_115_47.
- ATP [cytosol] + H2O [cytosol] + Phenethylamine [periplasm] → ADP [cytosol] + H+ [cytosol] + Phenethylamine [cytosol] + Phosphate [cytosol]. Phenyl ethylamine transport via ABC system  periplasm, encoded by k141_115_47.
- ATP [cytosol] + H2O [cytosol] + Siroheme [periplasm] → ADP [cytosol] + H+ [cytosol] + Phosphate [cytosol] + Siroheme [cytosol]. Siroheme transport via ABC system  periplasm to cytosol, encoded by k141_131_13 and k141_70_96.
- ATP [cytosol] + H2O [cytosol] + Urea [periplasm] → ADP [cytosol] + H+ [cytosol] + Phosphate [cytosol] + Urea [cytosol]. Urea transport via ABC system (periplasm), encoded by k141_233_11.